A KEGG organism pathway
Organism: Desulfovibrio legallii GTC18478
Derived from the reference map by orthology, which does not show that the pathway is active here.
Only part of this genome's gene assignments is listed here.

Reaction sequence 1 (genes listed for only part of it):
1) D-Fructose 6-phosphate => D-Glucosamine 6-phosphate. Reaction R00768.
2) D-Glucosamine 6-phosphate => alpha-D-Glucosamine 1-phosphate. Reaction R02060.
3) alpha-D-Glucosamine 1-phosphate => N-Acetyl-alpha-D-glucosamine 1-phosphate. Acetyl-CoA + alpha-D-Glucosamine 1-phosphate <=> CoA + N-Acetyl-alpha-D-glucosamine 1-phosphate (R05332, EC 2.3.1.157). Catalysed by bifunctional UDP-N-acetylglucosamine pyrophosphorylase / glucosamine-1-phosphate N-acetyltransferase: glmU (GTC18478_14930).
4) N-Acetyl-alpha-D-glucosamine 1-phosphate => UDP-N-acetyl-alpha-D-glucosamine. UTP + N-Acetyl-alpha-D-glucosamine 1-phosphate <=> Diphosphate + UDP-N-acetyl-alpha-D-glucosamine (R00416, EC 2.7.7.23). Catalysed by bifunctional UDP-N-acetylglucosamine pyrophosphorylase / glucosamine-1-phosphate N-acetyltransferase: glmU.

Further reactions:
  D-Glucose 1-phosphate => CDP-glucose. CTP + D-Glucose 1-phosphate <=> Diphosphate + CDP-glucose (R00956, EC 2.7.7.33). Catalysed by glucose-1-phosphate cytidylyltransferase: rfbF (GTC18478_02130).
  GDP-mannose => GDP-4-dehydro-6-deoxy-D-mannose. GDP-mannose <=> GDP-4-dehydro-6-deoxy-D-mannose + H2O (R00888, EC 4.2.1.47). Catalysed by GDPmannose 4,6-dehydratase: gmd_1 (GTC18478_04240), gmd_2 (GTC18478_13430).
  alpha-D-Glucose 6-phosphate => D-Glucose 1-phosphate. D-Glucose 1-phosphate <=> alpha-D-Glucose 6-phosphate (R00959, EC 5.4.2.2). Catalysed by phosphoglucomutase: pgm (GTC18478_18870).

This pathway is Biosynthesis of nucleotide sugars - Desulfovibrio legallii GTC18478.
KEGG pathway dlg01250
Class: Pathway map

Modules complete in this genome:
  UDP-GlcNAc biosynthesis, prokaryotes, Fru-6P => UDP-GlcNAc (M00909)
